Glycolysis / Gluconeogenesis in Pseudomonas aeruginosa
Subsystem of Pseudomonas_aeruginosa_T38079_SEED_model (liaochen1988/Source_code_for_Pseudomonas_Metabolomics_Paper), a genome-scale metabolic model of Pseudomonas aeruginosa. It holds 22 reactions and 37 genes.
The model file names no subsystems; reactions are grouped by the subsystem or pathway that their identifiers have in BiGG, VMH, KEGG or MetaCyc, so a group may be only a fragment of its pathway.

reaction | equation | compartment | EC | gene rule | PMID
rxn00247_c0: ATP oxaloacetate carboxy lyase transphosphorylatingphosphoenolpyruvate forming | ATP + Oxaloacetate → ADP + CO2 + Phosphoenolpyruvate | cytosol_0 | 4.1.1.49 | fig|287.6628.peg.2938 or fig|287.6628.peg.6045 | -
rxn00519_c0: ITP oxaloacetate carboxy lyase adding ITP phosphoenolpyruvate forming | Oxaloacetate + ITP ⇌ CO2 + Phosphoenolpyruvate + IDP | cytosol_0 | 4.1.1.32 | fig|287.6628.peg.6180 | -
rxn00148_c0: ATP pyruvate 2 O phosphotransferase | ATP + Pyruvate ⇌ ADP + Phosphoenolpyruvate + H+ | cytosol_0 | 2.7.1.40 | fig|287.6628.peg.3987 or fig|287.6628.peg.4969 | -
rxn00459_c0: 2 phospho D glycerate hydro lyase phosphoenolpyruvate forming | 2-Phospho-D-glycerate ⇌ H2O + Phosphoenolpyruvate | cytosol_0 | 4.2.1.11 | fig|287.6628.peg.1382 | -
rxn00305_c0: GTP oxaloacetate carboxy lyase adding GTPphosphoenolpyruvate forming | Oxaloacetate + GTP → CO2 + GDP + Phosphoenolpyruvate | cytosol_0 | 4.1.1.32 | fig|287.6628.peg.6180 | -
rxn00499_c0: (S)-Lactate:NAD+ oxidoreductase | NAD + L-Lactate ⇌ NADH + Pyruvate + H+ | cytosol_0 | 1.1.1.27 | (fig|287.6628.peg.2837 or fig|287.6628.peg.5568) or (fig|287.6628.peg.5568 or fig|287.6628.peg.2837) | -
rxn00011_c0: pyruvate thiamin diphosphate acetaldehydetransferase decarboxylating | Pyruvate + TPP + H+ → CO2 + 2-Hydroxyethyl-ThPP | cytosol_0 | 1.2.4.1, 2.2.1.6, 4.1.1.1 | (fig|287.6628.peg.5487 and fig|287.6628.peg.5488) or fig|287.6628.peg.5827 | -
rxn02342_c0: 2-(alpha-Hydroxyethyl)thiamine diphosphate:lipoamide | Lipoamide + 2-Hydroxyethyl-ThPP ⇌ TPP + S-Acetyldihydrolipoamide | cytosol_0 | 1.2.4.1 | fig|287.6628.peg.5827 | -
rxn01871_c0: acetyl-CoA:enzyme N6-(dihydrolipoyl)lysine S-acetyltransferase | Acetyl-CoA + Dihydrolipoamide ⇌ CoA + S-Acetyldihydrolipoamide | cytosol_0 | 2.3.1.12 | fig|287.6628.peg.5829 or fig|287.6628.peg.839 | -
rxn01106_c0: 2-Phospho-D-glycerate 2,3-phosphomutase | 2-Phospho-D-glycerate ⇌ 3-Phosphoglycerate | cytosol_0 | 5.4.2.1, 5.4.2.11, 5.4.2.12 | fig|287.6628.peg.5972 | -
rxn01100_c0: ATP:3-phospho-D-glycerate 1-phosphotransferase | ATP + 3-Phosphoglycerate ⇌ ADP + 1,3-Bisphospho-D-glycerate | cytosol_0 | 2.7.2.3 | fig|287.6628.peg.602 | -
rxn00781_c0: D-Glyceraldehyde-3-phosphate:NAD+ oxidoreductase(phosphorylating) | NAD + Phosphate + Glyceraldehyde3-phosphate ⇌ NADH + H+ + 1,3-Bisphospho-D-glycerate | cytosol_0 | 1.2.1.12, 1.2.1.59 | fig|287.6628.peg.1833 | -
rxn01216_c0: 3 phospho D glycerate 1 2 phosphomutase | H+ + 1,3-Bisphospho-D-glycerate ⇌ DPG | cytosol_0 | 5.4.2.1, 5.4.2.4 | fig|287.6628.peg.6182 or fig|287.6628.peg.2109 | -
rxn00782_c0: D-Glyceraldehyde-3-phosphate:NADP+ oxidoreductase(phosphorylating) | NADPH + H+ + 1,3-Bisphospho-D-glycerate → NADP + Phosphate + Glyceraldehyde3-phosphate | cytosol_0 | 1.2.1.13, 1.2.1.59 | fig|287.6628.peg.296 | -
rxn00747_c0: D glyceraldehyde 3 phosphate aldose ketose isomerase | Glyceraldehyde3-phosphate ⇌ Glycerone-phosphate | cytosol_0 | 5.3.1.1 | fig|287.6628.peg.5545 | -
rxn00543_c0: Ethanol:NAD+ oxidoreductase | NAD + Ethanol ⇌ NADH + H+ + Acetaldehyde | cytosol_0 | 1.1.1.1, 1.1.1.71 | (fig|287.6628.peg.3368 or fig|287.6628.peg.6290 or fig|287.6628.peg.3207 or fig|287.6628.peg.6039 or fig|287.6628.peg.4262 or fig|287.6628.peg.2948) or (fig|287.6628.peg.6039 or fig|287.6628.peg.4262 or fig|287.6628.peg.2948 or fig|287.6628.peg.6290 or fig|287.6628.peg.3207 or fig|287.6628.peg.3368) | -
rxn00506_c0: Acetaldehyde:NAD+ oxidoreductase | H2O + NAD + Acetaldehyde → NADH + Acetate + 2 H+ | cytosol_0 | 1.2.1.3, 1.2.1.5 | fig|287.6628.peg.3200 or fig|287.6628.peg.6171 or fig|287.6628.peg.3376 or fig|287.6628.peg.799 or fig|287.6628.peg.244 or fig|287.6628.peg.968 or fig|287.6628.peg.403 | -
rxn00704_c0: alpha-D-Glucose 1-phosphate 1,6-phosphomutase | Glucose-1-phosphate ⇌ D-glucose-6-phosphate | cytosol_0 | 5.4.2.2, 5.4.2.5 | fig|287.6628.peg.6182 | -
rxn01977_c0: alpha-D-Glucose 6-phosphate ketol-isomerase | D-glucose-6-phosphate ⇌ beta-D-Glucose 6-phosphate | cytosol_0 | 5.1.3.15, 5.3.1.9 | fig|287.6628.peg.5528 | -
rxn02380_c0: beta-D-Glucose 6-phosphate ketol-isomerase | beta-D-Glucose 6-phosphate ⇌ D-fructose-6-phosphate | cytosol_0 | 5.3.1.9 | fig|287.6628.peg.5528 | -
rxn01169_c0: ATP beta D glucose 6 phosphotransferase | ATP + beta-D-Glucose ⇌ ADP + H+ + beta-D-Glucose 6-phosphate | cytosol_0 | 2.7.1.1, 2.7.1.2 | fig|287.6628.peg.1836 | -
rxn01171_c0: D glucose 1 epimerase | D-Glucose ⇌ beta-D-Glucose | cytosol_0 | 5.1.3.3 | fig|287.6628.peg.6285 or fig|287.6628.peg.1844 | -

Genes: fig|287.6628.peg.2938, fig|287.6628.peg.6045, fig|287.6628.peg.5827, fig|287.6628.peg.6180, fig|287.6628.peg.3987, fig|287.6628.peg.4969, fig|287.6628.peg.1833, fig|287.6628.peg.3200, fig|287.6628.peg.6171, fig|287.6628.peg.3376, fig|287.6628.peg.799, fig|287.6628.peg.244, fig|287.6628.peg.968, fig|287.6628.peg.403, fig|287.6628.peg.5528, fig|287.6628.peg.2837, fig|287.6628.peg.5568, fig|287.6628.peg.5545, fig|287.6628.peg.5829, fig|287.6628.peg.839, fig|287.6628.peg.1836, fig|287.6628.peg.602, fig|287.6628.peg.5972, fig|287.6628.peg.3368, fig|287.6628.peg.6290, fig|287.6628.peg.3207, fig|287.6628.peg.6039, fig|287.6628.peg.4262, fig|287.6628.peg.2948, fig|287.6628.peg.5487, fig|287.6628.peg.5488, fig|287.6628.peg.1382, fig|287.6628.peg.6182, fig|287.6628.peg.2109, fig|287.6628.peg.296, fig|287.6628.peg.6285, fig|287.6628.peg.1844